Biosynthesis of cofactors - Xenorhabdus nematophila AN6/1 (part 2 of 2)
KEGG pathway xnm01240
Organism: Xenorhabdus nematophila AN6/1 (Prokaryotes > Bacteria > Enterobacteria > Xenorhabdus)
The steps and any description are KEGG's general ones. This genome's genes are matched to them by orthology.

[Pyridoxal phosphate biosynthesis, erythrose-4P => pyridoxal-P (module M00124, complete in this genome)]
4. O-Phospho-4-hydroxy-L-threonine => 2-Amino-3-oxo-4-phosphonooxybutyrate. O-Phospho-4-hydroxy-L-threonine + NAD+ <=> 2-Amino-3-oxo-4-phosphonooxybutyrate + NADH + H+ (R05681, EC 1.1.1.262). Catalysed by 4-hydroxythreonine-4-phosphate dehydrogenase: pdxA (XNC2_3916).
5. 2-Amino-3-oxo-4-phosphonooxybutyrate => 3-Amino-2-oxopropyl phosphate. 2-Amino-3-oxo-4-phosphonooxybutyrate <=> 3-Amino-2-oxopropyl phosphate + CO2 (R07406, EC 1.1.1.262). Catalysed by 4-hydroxythreonine-4-phosphate dehydrogenase: pdxA.
6. 3-Amino-2-oxopropyl phosphate => Pyridoxine phosphate. 3-Amino-2-oxopropyl phosphate + 1-Deoxy-D-xylulose 5-phosphate <=> Pyridoxine phosphate + Orthophosphate + 2 H2O (R05838, EC 2.6.99.2). Catalysed by pyridoxine 5-phosphate synthase: pdxJ (XNC2_3152).
7. Pyridoxine phosphate => Pyridoxal phosphate. Pyridoxine phosphate + Oxygen <=> Hydrogen peroxide + Pyridoxal phosphate (R00278, EC 1.4.3.5). Catalysed by pyridoxamine 5'-phosphate oxidase: XNC2_0688, pdxH (XNC2_1830).

[De novo pyrimidine biosynthesis, glutamine (+ PRPP) => UMP (module M00051, complete in this genome)]
1. L-Glutamine => Carbamoyl phosphate. 2 ATP + L-Glutamine + HCO3- + H2O <=> 2 ADP + Orthophosphate + L-Glutamate + Carbamoyl phosphate (R00575, EC 6.3.5.5). Catalysed by carbamoyl-phosphate synthase large subunit: carB (XNC2_3651); carbamoyl-phosphate synthase small subunit: carA (XNC2_3650).
2. Carbamoyl phosphate => N-Carbamoyl-L-aspartate. Carbamoyl phosphate + L-Aspartate <=> Orthophosphate + N-Carbamoyl-L-aspartate (R01397, EC 2.1.3.2). Catalysed by aspartate carbamoyltransferase catalytic subunit: pyrB (XNC2_0524); aspartate carbamoyltransferase regulatory subunit: pyrI (XNC2_0513).
3. N-Carbamoyl-L-aspartate => (S)-Dihydroorotate. (S)-Dihydroorotate + H2O <=> N-Carbamoyl-L-aspartate (R01993, EC 3.5.2.3). Catalysed by dihydroorotase: pyrC (XNC2_1587).
4. (S)-Dihydroorotate => Orotate. (S)-Dihydroorotate + Quinone <=> Orotate + Hydroquinone (R01868, EC 1.3.5.2). Catalysed by dihydroorotate dehydrogenase: pyrD (XNC2_1546).
5. Orotate + 5-Phospho-alpha-D-ribose 1-diphosphate => Orotidine 5'-phosphate. Orotidine 5'-phosphate + Diphosphate <=> Orotate + 5-Phospho-alpha-D-ribose 1-diphosphate (R01870, EC 2.4.2.10). Catalysed by orotate phosphoribosyltransferase: pyrE (XNC2_0183).
6. Orotidine 5'-phosphate => UMP. Orotidine 5'-phosphate <=> UMP + CO2 (R00965, EC 4.1.1.23). Catalysed by orotidine-5'-phosphate decarboxylase: pyrF (XNC2_2317).

[Pyrimidine ribonucleotide biosynthesis, UMP => UDP/UTP,CDP/CTP (module M00052, complete in this genome)]
1. UMP <=> UDP. ATP + UMP <=> ADP + UDP (R00158, EC 2.7.4.22). Catalysed by uridylate kinase: pyrH (XNC2_3858).
2. UDP <=> UTP. ATP + UDP <=> ADP + UTP (R00156, EC 2.7.4.6). Catalysed by nucleoside-diphosphate kinase: ndk (XNC2_3187).
3. UTP => CTP. ATP + UTP + Ammonia <=> ADP + Orthophosphate + CTP (R00571, EC 6.3.4.2). Catalysed by CTP synthase: pyrG (XNC2_0863). Alternatively: ATP + UTP + L-Glutamine + H2O <=> ADP + Orthophosphate + CTP + L-Glutamate (R00573, EC 6.3.4.2). Catalysed by CTP synthase: pyrG.
4. CTP <=> CDP. ATP + CDP <=> ADP + CTP (R00570, EC 2.7.4.6). Catalysed by nucleoside-diphosphate kinase: ndk.

[Coenzyme A biosynthesis, pantothenate => CoA (module M00120, complete in this genome)]
1. Pantothenate => D-4'-Phosphopantothenate. ATP + Pantothenate <=> ADP + D-4'-Phosphopantothenate (R03018, EC 2.7.1.33). Catalysed by type I pantothenate kinase: coaA (XNC2_0288).
2. D-4'-Phosphopantothenate => (R)-4'-Phosphopantothenoyl-L-cysteine. CTP + D-4'-Phosphopantothenate + L-Cysteine <=> CMP + Diphosphate + (R)-4'-Phosphopantothenoyl-L-cysteine (R04231, EC 6.3.2.5). Catalysed by phosphopantothenoylcysteine decarboxylase / phosphopantothenate---cysteine ligase: dfp (XNC2_0180).
3. (R)-4'-Phosphopantothenoyl-L-cysteine => Pantetheine 4'-phosphate. (R)-4'-Phosphopantothenoyl-L-cysteine <=> Pantetheine 4'-phosphate + CO2 (R03269, EC 4.1.1.36). Catalysed by phosphopantothenoylcysteine decarboxylase / phosphopantothenate---cysteine ligase: dfp.
4. Pantetheine 4'-phosphate => Dephospho-CoA. ATP + Pantetheine 4'-phosphate <=> Diphosphate + Dephospho-CoA (R03035, EC 2.7.7.3). Catalysed by pantetheine-phosphate adenylyltransferase: coaD (XNC2_0167).
5. Dephospho-CoA => CoA. ATP + Dephospho-CoA <=> ADP + CoA (R00130, EC 2.7.1.24). Catalysed by dephospho-CoA kinase: coaE (XNC2_1055).

[Biotin biosynthesis, pimeloyl-ACP/CoA => biotin (module M00123, complete in this genome)]
1. Pimeloyl-[acyl-carrier protein] => 8-Amino-7-oxononanoate. Pimeloyl-[acyl-carrier protein] + L-Alanine <=> 8-Amino-7-oxononanoate + Acyl-carrier protein + CO2 (R10124, EC 2.3.1.47). Catalysed by 8-amino-7-oxononanoate synthase: bioF (XNC2_1404).
2. New starting compound: Pimeloyl-CoA => 8-Amino-7-oxononanoate. Pimeloyl-CoA + L-Alanine <=> 8-Amino-7-oxononanoate + CoA + CO2 (R03210, EC 2.3.1.47). Catalysed by 8-amino-7-oxononanoate synthase: bioF.
3. 8-Amino-7-oxononanoate => 7,8-Diaminononanoate. S-Adenosyl-L-methionine + 8-Amino-7-oxononanoate <=> S-Adenosyl-4-methylthio-2-oxobutanoate + 7,8-Diaminononanoate (R03231, EC 2.6.1.62). Catalysed by adenosylmethionine---8-amino-7-oxononanoate aminotransferase: bioA (XNC2_1402).
4. 7,8-Diaminononanoate => Dethiobiotin. ATP + 7,8-Diaminononanoate + CO2 <=> ADP + Orthophosphate + Dethiobiotin (R03182, EC 6.3.3.3). Catalysed by dethiobiotin synthetase: bioD (XNC2_1406), ynfK (XNC2_2227).
5. Dethiobiotin => Biotin. Dethiobiotin + Sulfur donor + 2 S-Adenosyl-L-methionine + 2 e- + 2 H+ <=> Biotin + 2 L-Methionine + 2 5'-Deoxyadenosine (R01078, EC 2.8.1.6). Catalysed by biotin synthase: bioB (XNC2_1403).

[Molybdenum cofactor biosynthesis, GTP => molybdenum cofactor (module M00880, complete in this genome)]
1. GTP => (8S)-3',8-Cyclo-7,8-dihydroguanosine 5'-triphosphate. GTP + S-Adenosyl-L-methionine + Reduced acceptor <=> (8S)-3',8-Cyclo-7,8-dihydroguanosine 5'-triphosphate + 5'-Deoxyadenosine + L-Methionine + Acceptor (R09394, EC 4.1.99.22). Catalysed by GTP 3',8-cyclase: moaA (XNC2_1410).
2. (8S)-3',8-Cyclo-7,8-dihydroguanosine 5'-triphosphate => Precursor Z. (8S)-3',8-Cyclo-7,8-dihydroguanosine 5'-triphosphate + H2O <=> Precursor Z + Diphosphate (R11372, EC 4.6.1.17). Catalysed by cyclic pyranopterin monophosphate synthase: moaC (XNC2_1411).
3. Precursor Z => Molybdopterin. Precursor Z + 2 Thiocarboxy-[sulfur-carrier protein] <=> Molybdopterin + 2 Sulfur-carrier protein (R09395, EC 2.8.1.12). Catalysed by molybdopterin synthase catalytic subunit: moaE (XNC2_1413).
4. Molybdopterin => Adenylated molybdopterin. ATP + Molybdopterin <=> Diphosphate + Adenylated molybdopterin (R09726, EC 2.7.7.75). Catalysed by molybdopterin adenylyltransferase: mog (XNC2_0695).
5. Adenylated molybdopterin => Molybdoenzyme molybdenum cofactor. Adenylated molybdopterin + Molybdate <=> Molybdoenzyme molybdenum cofactor + AMP + H2O (R09735, EC 2.10.1.1). Catalysed by molybdopterin molybdotransferase: moeA (XNC2_1448).

[Adenine ribonucleotide biosynthesis, IMP => ADP,ATP (module M00049, complete in this genome)]
1. IMP => N6-(1,2-Dicarboxyethyl)-AMP. GTP + IMP + L-Aspartate <=> GDP + Orthophosphate + N6-(1,2-Dicarboxyethyl)-AMP (R01135, EC 6.3.4.4). Catalysed by adenylosuccinate synthase: purA (XNC2_0450), XNC2_2126.
2. N6-(1,2-Dicarboxyethyl)-AMP => AMP. N6-(1,2-Dicarboxyethyl)-AMP <=> Fumarate + AMP (R01083, EC 4.3.2.2). Catalysed by adenylosuccinate lyase: purB (XNC2_2606).
3. AMP => ADP. ATP + AMP <=> 2 ADP (R00127, EC 2.7.4.3). Catalysed by adenylate kinase: adk (XNC2_0933).
4. ADP => ATP. ATP + NDP <=> ADP + Nucleoside triphosphate (R00331, EC 2.7.4.6). Catalysed by nucleoside-diphosphate kinase: ndk.

[Lipoic acid biosynthesis, plants and bacteria, octanoyl-ACP => dihydrolipoyl-E2/H (module M00881, complete in this genome)]
1. Octanoyl-[acp] => [Lipoyl-carrier protein E2]-N6-octanoyl-L-lysine. Octanoyl-[acp] + Lipoyl-carrier protein E2 <=> [Lipoyl-carrier protein E2]-N6-octanoyl-L-lysine + Acyl-carrier protein (R12427, EC 2.3.1.181). Catalysed by lipoyl(octanoyl) transferase: lipB (XNC2_1291).
2. [Lipoyl-carrier protein E2]-N6-octanoyl-L-lysine => Enzyme N6-(dihydrolipoyl)lysine. [Lipoyl-carrier protein E2]-N6-octanoyl-L-lysine + [Fe-S] cluster scaffold protein carrying a [4Fe-4S]2+ cluster + 2 S-Adenosyl-L-methionine + 2 Reduced [2Fe-2S] ferredoxin + 8 H+ <=> Enzyme N6-(dihydrolipoyl)lysine + [Fe-S] cluster scaffold protein + 2 Hydrogen sulfide + 4 Fe2+ + 2 L-Methionine + 2 5'-Deoxyadenosine + 2 Oxidized [2Fe-2S] ferredoxin (R12423, EC 2.8.1.8). Catalysed by lipoyl synthase: lipA (XNC2_1290).
3. From the substrate of step 1: Octanoyl-[acp] => [Glycine cleavage system H]-N6-octanoyl-L-lysine. Octanoyl-[acp] + Glycine cleavage system H <=> [Glycine cleavage system H]-N6-octanoyl-L-lysine + Acyl-carrier protein (R12428, EC 2.3.1.181). Catalysed by lipoyl(octanoyl) transferase: lipB.
4. [Glycine cleavage system H]-N6-octanoyl-L-lysine => Dihydrolipoylprotein. [Glycine cleavage system H]-N6-octanoyl-L-lysine + [Fe-S] cluster scaffold protein carrying a [4Fe-4S]2+ cluster + 2 S-Adenosyl-L-methionine + 2 Reduced [2Fe-2S] ferredoxin + 8 H+ <=> Dihydrolipoylprotein + [Fe-S] cluster scaffold protein + 2 Hydrogen sulfide + 4 Fe2+ + 2 L-Methionine + 2 5'-Deoxyadenosine + 2 Oxidized [2Fe-2S] ferredoxin (R12424, EC 2.8.1.8). Catalysed by lipoyl synthase: lipA.

[Glutathione biosynthesis, glutamate => glutathione (module M00118, complete in this genome)]
1. L-Glutamate => gamma-L-Glutamyl-L-cysteine. ATP + L-Glutamate + L-Cysteine <=> ADP + Orthophosphate + gamma-L-Glutamyl-L-cysteine (R00894, EC 6.3.2.2). Catalysed by glutamate---cysteine ligase: gshA (XNC2_1239).
2. gamma-L-Glutamyl-L-cysteine => Glutathione. ATP + gamma-L-Glutamyl-L-cysteine + Glycine <=> ADP + Orthophosphate + Glutathione (R00497, EC 6.3.2.3). Catalysed by glutathione synthase: gshB (XNC2_2932).

[Cobalamin biosynthesis, anaerobic, uroporphyrinogen III => sirohydrochlorin => cobyrinate a,c-diamide (module M00924, partly present)]
1. Uroporphyrinogen III => Precorrin 2. Reaction R03194 (cysG, XNC2_1126, hemX), as in step 6 of module M00846.
2. Precorrin 2 => Sirohydrochlorin. Reaction R03947 (cysG), as in step 7 of module M00846.
3. Sirohydrochlorin => Cobalt-sirohydrochlorin. Sirohydrochlorin + Cobalt ion <=> Cobalt-sirohydrochlorin + 2 H+ (R05807, EC 4.99.1.3). Catalysed by sirohydrochlorin cobaltochelatase: XNC2_1139.
4. Cobalt-sirohydrochlorin => Cobalt-factor III. Cobalt-sirohydrochlorin + S-Adenosyl-L-methionine <=> Cobalt-factor III + S-Adenosyl-L-homocysteine (R05808, EC 2.1.1.151). Catalysed by precorrin-2/cobalt-factor-2 C20-methyltransferase: XNC2_1140.
5. Cobalt-factor III => Cobalt-precorrin 4. S-Adenosyl-L-methionine + Cobalt-factor III + Reduced acceptor <=> S-Adenosyl-L-homocysteine + Cobalt-precorrin 4 + Acceptor (R11580, EC 2.1.1.272). Catalysed by precorrin-3B C17-methyltransferase / cobalt-factor III methyltransferase: XNC2_1137.
6. Cobalt-precorrin 4 => Cobalt-precorrin 5A. Cobalt-precorrin 4 + S-Adenosyl-L-methionine <=> Cobalt-precorrin 5A + S-Adenosyl-L-homocysteine (R05810, EC 2.1.1.271). Catalysed by precorrin-4/cobalt-precorrin-4 C11-methyltransferase: XNC2_1135.
7. Cobalt-precorrin 5A => Cobalt-precorrin 5B. Cobalt-precorrin 5A + H2O <=> Cobalt-precorrin 5B + Acetaldehyde (R07772, EC 3.7.1.12). Catalysed by cobalt-precorrin 5A hydrolase: XNC2_1136.
8. Cobalt-precorrin 5B => Cobalt-precorrin 6. Cobalt-precorrin 5B + S-Adenosyl-L-methionine <=> Cobalt-precorrin 6 + S-Adenosyl-L-homocysteine (R07773, EC 2.1.1.195). Catalysed by cobalt-precorrin-5B (C1)-methyltransferase: XNC2_1132.
9. Cobalt-precorrin 6 => Cobalt-dihydro-precorrin 6. Cobalt-precorrin 6 + NADH + H+ <=> Cobalt-dihydro-precorrin 6 + NAD+ (R05812, EC 1.3.1.106). Catalysed by precorrin-6A/cobalt-precorrin-6A reductase: XNC2_1138.
10. Cobalt-dihydro-precorrin 6 => Cobalt-precorrin 7. Cobalt-dihydro-precorrin 6 + S-Adenosyl-L-methionine <=> Cobalt-precorrin 7 + S-Adenosyl-L-homocysteine + CO2 (R07774, EC 2.1.1.196). Catalysed by cobalt-precorrin-6B (C15)-methyltransferase: XNC2_1134.
11. Cobalt-precorrin 7 => Cobalt-precorrin 8. Cobalt-precorrin 7 + S-Adenosyl-L-methionine <=> Cobalt-precorrin 8 + S-Adenosyl-L-homocysteine (R07775, EC 2.1.1.289). Catalysed by cobalt-precorrin-7 (C5)-methyltransferase: XNC2_1133.
12. Cobalt-precorrin 8 <=> Cobyrinate (R05814, EC 5.4.99.60). Catalysed by precorrin-8X/cobalt-precorrin-8 methylmutase: XNC2_1131.
13. Cobyrinate => Cob(II)yrinate a,c diamide. Cobyrinate + 2 L-Glutamine + 2 ATP + 2 H2O <=> Cob(II)yrinate a,c diamide + 2 L-Glutamate + 2 ADP + 2 Orthophosphate (R05815, EC 6.3.5.11). Catalysed by cobyrinic acid a,c-diamide synthase: XNC2_1128.

[Cobalamin biosynthesis, aerobic, uroporphyrinogen III => precorrin 2 => cobyrinate a,c-diamide (module M00925, partly present)]
1. Uroporphyrinogen III => Precorrin 2. Reaction R03194 (cysG, XNC2_1126, hemX), as in step 6 of module M00846.
2. Precorrin 2 => Precorrin 3A. S-Adenosyl-L-methionine + Precorrin 2 <=> S-Adenosyl-L-homocysteine + Precorrin 3A + H+ (R03948, EC 2.1.1.130). Catalysed by precorrin-2/cobalt-factor-2 C20-methyltransferase: XNC2_1140.
3. Precorrin 3A => Precorrin 3B. Reaction R05217. No gene is listed for this step.
4. Precorrin 3B => Precorrin 4. S-Adenosyl-L-methionine + Precorrin 3B <=> S-Adenosyl-L-homocysteine + Precorrin 4 (R05180, EC 2.1.1.131). Catalysed by precorrin-3B C17-methyltransferase / cobalt-factor III methyltransferase: XNC2_1137.
5. Precorrin 4 => Precorrin 5. S-Adenosyl-L-methionine + Precorrin 4 <=> S-Adenosyl-L-homocysteine + Precorrin 5 (R05181, EC 2.1.1.133). Catalysed by precorrin-4/cobalt-precorrin-4 C11-methyltransferase: XNC2_1135.
6. Precorrin 5 => Precorrin 6X. Reaction R05219. No gene is listed for this step.
7. Precorrin 6X => Precorrin 6Y. Precorrin 6Y + NADP+ <=> Precorrin 6X + NADPH + H+ (R05150, EC 1.3.1.54). Catalysed by precorrin-6A/cobalt-precorrin-6A reductase: XNC2_1138.
8. Precorrin 6Y => Precorrin 8X. Reaction R05149. No gene is listed for this step.
9. Precorrin 8X <=> Hydrogenobyrinate (R05177, EC 5.4.99.61). Catalysed by precorrin-8X/cobalt-precorrin-8 methylmutase: XNC2_1131.
10. Hydrogenobyrinate => Hydrogenobyrinate a,c diamide. Hydrogenobyrinate + 2 L-Glutamine + 2 ATP + 2 H2O <=> Hydrogenobyrinate a,c diamide + 2 Orthophosphate + 2 L-Glutamate + 2 ADP (R05224, EC 6.3.5.9). Catalysed by cobyrinic acid a,c-diamide synthase: XNC2_1128.
11. Hydrogenobyrinate a,c diamide => Cob(II)yrinate a,c diamide. Hydrogenobyrinate a,c diamide + Cobalt ion + ATP + H2O <=> Cob(II)yrinate a,c diamide + Orthophosphate + ADP + H+ (R05227, EC 6.6.1.2). Catalysed by cobaltochelatase CobS: XNC2_p0043.

[Pantothenate biosynthesis, valine/L-aspartate => pantothenate (module M00119, partly present)]
1. L-Valine <=> 3-Methyl-2-oxobutanoic acid. L-Valine + 2-Oxoglutarate <=> 3-Methyl-2-oxobutanoic acid + L-Glutamate (R01214, EC 2.6.1.42). Catalysed by branched-chain amino acid aminotransferase: ilvE (XNC2_0362).
2. 3-Methyl-2-oxobutanoic acid => 2-Dehydropantoate. 5,10-Methylenetetrahydrofolate + 3-Methyl-2-oxobutanoic acid + H2O <=> Tetrahydrofolate + 2-Dehydropantoate (R01226, EC 2.1.2.11). Catalysed by 3-methyl-2-oxobutanoate hydroxymethyltransferase: panB (XNC2_0883).
3. 2-Dehydropantoate => (R)-Pantoate. (R)-Pantoate + NADP+ <=> 2-Dehydropantoate + NADPH + H+ (R02472, EC 1.1.1.169). Catalysed by 2-dehydropantoate 2-reductase: panE (XNC2_0979).
4. New starting compound: L-Aspartate => beta-Alanine. Reaction R00489. No gene is listed for this step.
5. (R)-Pantoate + beta-Alanine => Pantothenate. ATP + (R)-Pantoate + beta-Alanine <=> AMP + Diphosphate + Pantothenate (R02473, EC 6.3.2.1). Catalysed by pantoate--beta-alanine ligase: panC (XNC2_0884).

[C1-unit interconversion, prokaryotes (module M00140, partly present)]
1. Tetrahydrofolate => 5,10-Methylenetetrahydrofolate. 5,10-Methylenetetrahydrofolate + Glycine + H2O <=> Tetrahydrofolate + L-Serine (R00945, EC 2.1.2.1). Catalysed by glycine hydroxymethyltransferase: glyA (XNC2_3170), glyA (XNC2_4088).
2. 5,10-Methylenetetrahydrofolate <=> 5,10-Methenyltetrahydrofolate. 5,10-Methylenetetrahydrofolate + NADP+ <=> 5,10-Methenyltetrahydrofolate + NADPH (R01220, EC 1.5.1.5). Catalysed by methylenetetrahydrofolate dehydrogenase (NADP+) / methenyltetrahydrofolate cyclohydrolase: folD (XNC2_3216).
3. 5,10-Methenyltetrahydrofolate <=> 10-Formyltetrahydrofolate. 5,10-Methenyltetrahydrofolate + H2O <=> 10-Formyltetrahydrofolate + H+ (R01655, EC 3.5.4.9). Catalysed by methylenetetrahydrofolate dehydrogenase (NADP+) / methenyltetrahydrofolate cyclohydrolase: folD.
4. 10-Formyltetrahydrofolate => Tetrahydrofolate. Reaction R00943. No gene is listed for this step.

[Further reactions]
- Coproporphyrin III => Fe-coproporphyrin III. Fe-coproporphyrin III + 2 H+ <=> Coproporphyrin III + Fe2+ (R11329, EC 4.99.1.9). Catalysed by protoporphyrin/coproporphyrin ferrochelatase: hemH.
- Nicotinate D-ribonucleotide => Deamino-NAD+. ATP + Nicotinate D-ribonucleotide <=> Diphosphate + Deamino-NAD+ (R03005, EC 2.7.7.18). Catalysed by nicotinate-nucleotide adenylyltransferase: nadD (XNC2_1301).
- Deamino-NAD+ => NAD+. ATP + Deamino-NAD+ + L-Glutamine + H2O <=> AMP + Diphosphate + NAD+ + L-Glutamate (R00257, EC 6.3.5.1). Catalysed by NAD+ synthase (glutamine-hydrolysing): XNC2_3166.
- D-Fructose 6-phosphate => D-Mannose 6-phosphate. D-Mannose 6-phosphate <=> D-Fructose 6-phosphate (R00772, EC 5.3.1.8). Catalysed by mannose-6-phosphate isomerase: manA (XNC2_2233).
- D-Glucose 1-phosphate => UDP-glucose. UTP + D-Glucose 1-phosphate <=> Diphosphate + UDP-glucose (R00289, EC 2.7.7.9). Catalysed by UTP--glucose-1-phosphate uridylyltransferase: galU (XNC2_2393).
- UDP-glucose => UDP-glucuronate. UDP-glucose + H2O + 2 NAD+ <=> UDP-glucuronate + 2 NADH + 2 H+ (R00286, EC 1.1.1.22). Catalysed by UDPglucose 6-dehydrogenase: XNC2_2392.
- 3-Aminopropanal => beta-Alanine. 3-Aminopropanal + NAD+ + H2O <=> beta-Alanine + NADH + H+ (R00904, EC 1.2.1.3). Catalysed by aldehyde dehydrogenase (NAD+): aldB (XNC2_0859).
- 8-Amino-7-(carboxyamino)nonanoate => Dethiobiotin. 8-Amino-7-(carboxyamino)nonanoate + ATP <=> Dethiobiotin + ADP + Orthophosphate (R12934, EC 6.3.3.3). Catalysed by dethiobiotin synthetase: bioD, ynfK.
- Chorismate => 4-Amino-4-deoxychorismate. Chorismate + L-Glutamine <=> 4-Amino-4-deoxychorismate + L-Glutamate (R01716, EC 2.6.1.85). Catalysed by para-aminobenzoate synthetase component II: pabA (XNC2_4186); para-aminobenzoate synthetase component I: pabB (XNC2_1868).
- 4-Amino-4-deoxychorismate => 4-Aminobenzoate. 4-Amino-4-deoxychorismate <=> 4-Aminobenzoate + Pyruvate (R05553, EC 4.1.3.38). Catalysed by 4-amino-4-deoxychorismate lyase: pabC (XNC2_2630).
- Phylloquinone => Phylloquinol. Phylloquinone + NADH + H+ <=> Phylloquinol + NAD+ (R03816, EC 1.6.5.2). Catalysed by NAD(P)H dehydrogenase (quinone): XNC2_0072.
- Heme => Heme O. Heme + H2O + trans,trans-Farnesyl diphosphate <=> Heme O + Diphosphate (R07411, EC 2.5.1.141). Catalysed by heme o synthase: cyoE (XNC2_0976).
- GTP => 7,8-Dihydroneopterin 3'-triphosphate. GTP + H2O <=> 7,8-Dihydroneopterin 3'-triphosphate + Formate (R00424, EC 3.5.4.16). Catalysed by GTP cyclohydrolase IA: folE.
- 7,8-Dihydroneopterin 3'-triphosphate => 6-Pyruvoyltetrahydropterin. 7,8-Dihydroneopterin 3'-triphosphate <=> 6-Pyruvoyltetrahydropterin + Triphosphate (R04286, EC 4.2.3.12). Catalysed by 6-pyruvoyltetrahydropterin/6-carboxytetrahydropterin synthase: sscR (XNC2_3715).
- 4-Methyl-5-(2-phosphooxyethyl)thiazole + 4-Amino-5-hydroxymethyl-2-methylpyrimidine diphosphate => Thiamin monophosphate. 4-Amino-5-hydroxymethyl-2-methylpyrimidine diphosphate + 4-Methyl-5-(2-phosphooxyethyl)thiazole <=> Diphosphate + Thiamin monophosphate (R03223, EC 2.5.1.3). Catalysed by thiamine-phosphate pyrophosphorylase: thiE.
- Menaquinone => Menaquinol. Menaquinone + H+ + NADH <=> Menaquinol + NAD+ (R02964, EC 1.6.5.2). Catalysed by NAD(P)H dehydrogenase (quinone): XNC2_0072.
- NAD+ => NADP+. ATP + NAD+ <=> ADP + NADP+ (R00104, EC 2.7.1.23). Catalysed by NAD+ kinase: nadK (XNC2_3126).
- Dihydrofolate <=> Folate. Dihydrofolate + NAD+ <=> Folate + NADH + H+ (R02235, EC 1.5.1.3). Catalysed by dihydrofolate reductase: folA.
- Folate => Tetrahydrofolate. Tetrahydrofolate + 2 NAD+ <=> Folate + 2 NADH + 2 H+ (R00937, EC 1.5.1.3). Catalysed by dihydrofolate reductase: folA.
- Tetrahydrofolate <=> THF-L-glutamate. ATP + Tetrahydrofolate + L-Glutamate <=> ADP + Orthophosphate + THF-L-glutamate (R00942, EC 6.3.2.17). Catalysed by dihydrofolate synthase / folylpolyglutamate synthase: folC.
- Folate => Tetrahydrofolate. Tetrahydrofolate + 2 NADP+ <=> Folate + 2 NADPH + 2 H+ (R00940, EC 1.5.1.3). Catalysed by dihydrofolate reductase: folA.
- Dihydrofolate <=> Folate. Dihydrofolate + NADP+ <=> Folate + NADPH + H+ (R02236, EC 1.5.1.3). Catalysed by dihydrofolate reductase: folA.
- UDP-glucuronate <=> UDP-D-galacturonate (R01385, EC 5.1.3.6). Catalysed by UDP-glucuronate 4-epimerase: XNC2_2391.
- 4-Amino-5-hydroxymethyl-2-methylpyrimidine => 4-Amino-2-methyl-5-(phosphooxymethyl)pyrimidine. ATP + 4-Amino-5-hydroxymethyl-2-methylpyrimidine <=> ADP + 4-Amino-2-methyl-5-(phosphooxymethyl)pyrimidine (R03471, EC 2.7.1.49). Catalysed by hydroxymethylpyrimidine/phosphomethylpyrimidine kinase: thiD.
- Enzyme N6-(dihydrolipoyl)lysine <=> Enzyme N6-(lipoyl)lysine. Enzyme N6-(dihydrolipoyl)lysine + NAD+ <=> Enzyme N6-(lipoyl)lysine + NADH + H+ (R07618, EC 1.8.1.4). Catalysed by dihydrolipoyl dehydrogenase: lpd (XNC2_1065).
- Pyridoxal <=> Pyridoxal phosphate. ATP + Pyridoxal <=> ADP + Pyridoxal phosphate (R00174, EC 2.7.1.35). Catalysed by pyridoxine kinase: pdxY (XNC2_1832).
- L-Methionine => S-Adenosyl-L-methionine. Orthophosphate + Diphosphate + S-Adenosyl-L-methionine <=> ATP + L-Methionine + H2O (R00177, EC 2.5.1.6). Catalysed by S-adenosylmethionine synthetase: metK (XNC2_1008).
- Nicotinamide => Nicotinate. Nicotinamide + H2O <=> Nicotinate + Ammonia (R01268, EC 3.5.1.19). Catalysed by nicotinamidase/pyrazinamidase: pncA (XNC2_2405).
- Nicotinate => Nicotinate D-ribonucleotide. Nicotinate D-ribonucleotide + Diphosphate + ADP + Orthophosphate <=> Nicotinate + 5-Phospho-alpha-D-ribose 1-diphosphate + ATP + H2O + H+ (R01724, EC 6.3.4.21). Catalysed by nicotinate phosphoribosyltransferase: pncB (XNC2_1543).
- Cob(I)alamin => Cobamide coenzyme. ATP + Cob(I)alamin <=> Triphosphate + Cobamide coenzyme (R01492, EC 2.5.1.17). Catalysed by cob(I)alamin adenosyltransferase: btuR.
- Pyridoxine <=> Pyridoxine phosphate. ATP + Pyridoxine <=> ADP + Pyridoxine phosphate (R01909, EC 2.7.1.35). Catalysed by pyridoxine kinase: pdxY.
- L-Cysteine => [Enzyme]-S-sulfanylcysteine. [Enzyme]-cysteine + L-Cysteine <=> [Enzyme]-S-sulfanylcysteine + L-Alanine (R07460, EC 2.8.1.7). Catalysed by cysteine desulfurase: XNC2_1665, iscS (XNC2_3175).
- 7,8-Dihydrobiopterin => Tetrahydrobiopterin. Tetrahydrobiopterin + NADP+ <=> 7,8-Dihydrobiopterin + NADPH + H+ (R11765, EC 1.5.1.3). Catalysed by dihydrofolate reductase: folA.
- THF-polyglutamate <=> THF-polyglutamate. ATP + THF-polyglutamate(n) + L-Glutamate <=> ADP + Orthophosphate + THF-polyglutamate(n+1) (R04241, EC 6.3.2.17). Catalysed by dihydrofolate synthase / folylpolyglutamate synthase: folC.

[Modules complete in this genome]
- Riboflavin biosynthesis, plants and bacteria, GTP => riboflavin/FMN/FAD (M00125)
- Tetrahydrofolate biosynthesis, GTP => THF (M00126)
- Thiamine biosynthesis, prokaryotes, AIR (+ DXP/tyrosine) => TMP/TPP (M00127)
- Adenine ribonucleotide biosynthesis, IMP => ADP,ATP (M00049)
- De novo pyrimidine biosynthesis, glutamine (+ PRPP) => UMP (M00051)
- Pyrimidine ribonucleotide biosynthesis, UMP => UDP/UTP,CDP/CTP (M00052)
- Menaquinone biosynthesis, chorismate (+ polyprenyl-PP) => menaquinol (M00116)
- Ubiquinone biosynthesis, prokaryotes, chorismate (+ polyprenyl-PP) => ubiquinol (M00117)
- Glutathione biosynthesis, glutamate => glutathione (M00118)
- Coenzyme A biosynthesis, pantothenate => CoA (M00120)
- Heme biosynthesis, plants and bacteria, glutamate => heme (M00121)
- Cobalamin biosynthesis, cobyrinate a,c-diamide => cobalamin (M00122)
- Biotin biosynthesis, pimeloyl-ACP/CoA => biotin (M00123)
- Pyridoxal phosphate biosynthesis, erythrose-4P => pyridoxal-P (M00124)
- Pimeloyl-ACP biosynthesis, BioC-BioH pathway, malonyl-ACP => pimeloyl-ACP (M00572)
- Siroheme biosynthesis, glutamyl-tRNA => siroheme (M00846)
- Lipoic acid biosynthesis, plants and bacteria, octanoyl-ACP => dihydrolipoyl-E2/H (M00881)
- Molybdenum cofactor biosynthesis, GTP => molybdenum cofactor (M00880)
